One subsystem of Prokaryote_Universal (emmamglass/reconstructor), a genome-scale metabolic model of an organism or community that the file does not name: 10 reactions.
The model file names no subsystems; reactions are grouped by the subsystem or pathway that their identifiers have in BiGG, VMH, KEGG or MetaCyc, so a group may be only a fragment of its pathway.

- UDP-glucose + (S)-4-Hydroxymandelonitrile <=> UDP + Taxiphyllin in the cytosol. UDP-glucose:4-hydroxymandelonitrile glucosyltransferase (EC 2.4.1.178), no gene assigned.
- (S)-4-Hydroxymandelonitrile + UDP-GLUCOSE <=> UDP + Taxiphyllin in the cytosol. UDP-glucose:4-hydroxymandelonitrile glucosyltransferase (EC 2.4.1.178), no gene assigned.
- UDP-glucose + (R)-4-hydroxymandelonitrile <=> UDP + Taxiphyllin in the cytosol. rxn43840_c (EC 2.4.1.178), no gene assigned.
- O2 + L-Tyrosine + Red-NADPH-Hemoprotein-Reductases <=> H2O + 2 H+ + N-Hydroxy-L-tyrosine + Flavin in the cytosol. Cyp79A1, no gene assigned.
- O2 + N-Hydroxy-L-tyrosine + Red-NADPH-Hemoprotein-Reductases <=> H2O + H+ + N,N-Dihydroxy-L-tyrosine + Flavin in the cytosol. Cyp79A1, no gene assigned.
- H+ + N,N-Dihydroxy-L-tyrosine => H2O + CO2 + (E)-4-Hydroxyphenylacetaldehyde-oxime in the cytosol. Cyp79A1, no gene assigned.
- (E)-4-Hydroxyphenylacetaldehyde-oxime <=> (Z)-4-Hydroxyphenylacetaldehyde-oxime in the cytosol. rxn45684_c, no gene assigned.
- NADPH + O2 + H+ + (Z)-4-Hydroxyphenylacetaldehyde-oxime => 2 H2O + NADP + 4-Hydroxymandelonitrile in the cytosol. rxn02998, no gene assigned.
- (Z)-4-Hydroxyphenylacetaldehyde-oxime => H2O + 4-Hydroxybenzyl cyanide in the cytosol. RXN-12240, no gene assigned.
- O2 + 4-Hydroxybenzyl cyanide + Red-NADPH-Hemoprotein-Reductases <=> H2O + H+ + Flavin + (R)-4-hydroxymandelonitrile in the cytosol. rxn42412_c, no gene assigned.

Subsystem: taxiphyllin biosynthesis